Pathway: Chlorocyclohexane and chlorobenzene degradation - Azoarcus sp. KH32C
KEGG pathway aza00361
Organism: Azoarcus sp. KH32C (Prokaryotes > Bacteria > Betaproteobacteria > Azoarcus)
Projected from a reference pathway through KEGG orthologs, so not all of it need apply to this organism.
Class: Metabolism > Xenobiotics biodegradation and metabolism

[Reactions]
2,5-Dichloro-carboxymethylenebut-2-en-4-olide => 2,5-Dichloro-4-oxohex-2-enedioate. 2,5-Dichloro-carboxymethylenebut-2-en-4-olide + H2O <=> 2,5-Dichloro-4-oxohex-2-enedioate (R06835, EC 3.1.1.45). Catalysed by carboxymethylenebutenolidase: AZKH_0522.
Chloroacetic acid => Glycolate. Chloroacetic acid + H2O <=> Glycolate + Hydrochloric acid (R05287, EC 3.8.1.2). Catalysed by 2-haloacid dehalogenase: AZKH_1243, hadL (AZKH_2535), hadL (AZKH_2538).
cis-2-Chloro-4-carboxymethylenebut-2-en-1,4-olide => 2-Chloromaleylacetate. cis-2-Chloro-4-carboxymethylenebut-2-en-1,4-olide + H2O <=> 2-Chloromaleylacetate (R05511, EC 3.1.1.45). Catalysed by carboxymethylenebutenolidase: AZKH_0522.
trans-4-Carboxymethylenebut-2-en-4-olide => 2-Maleylacetate. trans-4-Carboxymethylenebut-2-en-4-olide + H2O <=> 2-Maleylacetate (R06838, EC 3.1.1.45). Catalysed by carboxymethylenebutenolidase: AZKH_0522.
cis-4-Carboxymethylenebut-2-en-4-olide => 2-Maleylacetate. cis-4-Carboxymethylenebut-2-en-4-olide + H2O <=> 2-Maleylacetate (R03893, EC 3.1.1.45). Catalysed by carboxymethylenebutenolidase: AZKH_0522.
Protoanemonin => cis-Acetylacrylate. Protoanemonin + H2O <=> cis-Acetylacrylate (R05510, EC 3.1.1.45). Catalysed by carboxymethylenebutenolidase: AZKH_0522.
2,3,5-Trichlorodienelactone => 2,3,5-Trichloromaleylacetate. 2,3,5-Trichlorodienelactone + H2O <=> 2,3,5-Trichloromaleylacetate (R09136, EC 3.1.1.45). Catalysed by carboxymethylenebutenolidase: AZKH_0522.
